One subsystem of HepG2_ecModel_protConstrained (SysBioChalmers/EnzymeConstrained_humanModels), a genome-scale metabolic model of an organism or community that the file does not name: 15144 reactions and 1271 genes (part 26 of 68).
The model file names no subsystems; reactions are grouped by the subsystem or pathway that their identifiers have in BiGG, VMH, KEGG or MetaCyc, so a group may be only a fragment of its pathway.

reaction | equation | compartment | EC | gene rule | PMID
(No8) | 2.89352e-08 prot_P78417 [extracellular] + pmet_HMR_2073 [mitochondria] → estrone-2,3-quinone [mitochondria] + GSH [mitochondria] | several | - | - | -
(No9) | 2.89352e-08 prot_Q03013 [extracellular] + pmet_HMR_2073 [mitochondria] → estrone-2,3-quinone [mitochondria] + GSH [mitochondria] | several | - | - | -
(No10) | 2.89352e-08 prot_O15217 [extracellular] + pmet_HMR_2073 [mitochondria] → estrone-2,3-quinone [mitochondria] + GSH [mitochondria] | several | - | - | -
(No11) | 2.89352e-08 prot_Q9Y2Q3 [extracellular] + pmet_HMR_2073 [mitochondria] → estrone-2,3-quinone [mitochondria] + GSH [mitochondria] | several | - | - | -
(No12) | 2.89352e-08 prot_P28161 [extracellular] + pmet_HMR_2073 [mitochondria] → estrone-2,3-quinone [mitochondria] + GSH [mitochondria] | several | - | - | -
(No13) | 2.89352e-08 prot_P08263 [extracellular] + pmet_HMR_2073 [mitochondria] → estrone-2,3-quinone [mitochondria] + GSH [mitochondria] | several | - | - | -
(No1) | 2.89352e-08 prot_P10620 [extracellular] + pmet_HMR_2074 [endoplasmic reticulum] → estrone-2,3-quinone [endoplasmic reticulum] + GSH [endoplasmic reticulum] | several | - | - | -
(No3) | 2.89352e-08 prot_Q99735 [extracellular] + pmet_HMR_2074 [endoplasmic reticulum] → estrone-2,3-quinone [endoplasmic reticulum] + GSH [endoplasmic reticulum] | several | - | - | -
(No4) | 2.89352e-08 prot_O43708 [extracellular] + pmet_HMR_2074 [endoplasmic reticulum] → estrone-2,3-quinone [endoplasmic reticulum] + GSH [endoplasmic reticulum] | several | - | - | -
(No5) | 2.89352e-08 prot_P09488 [extracellular] + pmet_HMR_2074 [endoplasmic reticulum] → estrone-2,3-quinone [endoplasmic reticulum] + GSH [endoplasmic reticulum] | several | - | - | -
(No6) | 2.89352e-08 prot_P21266 [extracellular] + pmet_HMR_2074 [endoplasmic reticulum] → estrone-2,3-quinone [endoplasmic reticulum] + GSH [endoplasmic reticulum] | several | - | - | -
(No8) | 2.89352e-08 prot_P78417 [extracellular] + pmet_HMR_2074 [endoplasmic reticulum] → estrone-2,3-quinone [endoplasmic reticulum] + GSH [endoplasmic reticulum] | several | - | - | -
(No9) | 2.89352e-08 prot_Q03013 [extracellular] + pmet_HMR_2074 [endoplasmic reticulum] → estrone-2,3-quinone [endoplasmic reticulum] + GSH [endoplasmic reticulum] | several | - | - | -
(No10) | 2.89352e-08 prot_O15217 [extracellular] + pmet_HMR_2074 [endoplasmic reticulum] → estrone-2,3-quinone [endoplasmic reticulum] + GSH [endoplasmic reticulum] | several | - | - | -
(No11) | 2.89352e-08 prot_Q9Y2Q3 [extracellular] + pmet_HMR_2074 [endoplasmic reticulum] → estrone-2,3-quinone [endoplasmic reticulum] + GSH [endoplasmic reticulum] | several | - | - | -
(No12) | 2.89352e-08 prot_P28161 [extracellular] + pmet_HMR_2074 [endoplasmic reticulum] → estrone-2,3-quinone [endoplasmic reticulum] + GSH [endoplasmic reticulum] | several | - | - | -
(No13) | 2.89352e-08 prot_P08263 [extracellular] + pmet_HMR_2074 [endoplasmic reticulum] → estrone-2,3-quinone [endoplasmic reticulum] + GSH [endoplasmic reticulum] | several | - | - | -
(No1) | 2.89352e-08 prot_P10620 [extracellular] + pmet_HMR_2075 [peroxisome] → estrone-2,3-quinone [peroxisome] + GSH [peroxisome] | several | - | - | -
(No3) | 2.89352e-08 prot_Q99735 [extracellular] + pmet_HMR_2075 [peroxisome] → estrone-2,3-quinone [peroxisome] + GSH [peroxisome] | several | - | - | -
(No4) | 2.89352e-08 prot_O43708 [extracellular] + pmet_HMR_2075 [peroxisome] → estrone-2,3-quinone [peroxisome] + GSH [peroxisome] | several | - | - | -
(No5) | 2.89352e-08 prot_P09488 [extracellular] + pmet_HMR_2075 [peroxisome] → estrone-2,3-quinone [peroxisome] + GSH [peroxisome] | several | - | - | -
(No6) | 2.89352e-08 prot_P21266 [extracellular] + pmet_HMR_2075 [peroxisome] → estrone-2,3-quinone [peroxisome] + GSH [peroxisome] | several | - | - | -
(No8) | 2.89352e-08 prot_P78417 [extracellular] + pmet_HMR_2075 [peroxisome] → estrone-2,3-quinone [peroxisome] + GSH [peroxisome] | several | - | - | -
(No9) | 2.89352e-08 prot_Q03013 [extracellular] + pmet_HMR_2075 [peroxisome] → estrone-2,3-quinone [peroxisome] + GSH [peroxisome] | several | - | - | -
(No10) | 2.89352e-08 prot_O15217 [extracellular] + pmet_HMR_2075 [peroxisome] → estrone-2,3-quinone [peroxisome] + GSH [peroxisome] | several | - | - | -
(No11) | 2.89352e-08 prot_Q9Y2Q3 [extracellular] + pmet_HMR_2075 [peroxisome] → estrone-2,3-quinone [peroxisome] + GSH [peroxisome] | several | - | - | -
(No12) | 2.89352e-08 prot_P28161 [extracellular] + pmet_HMR_2075 [peroxisome] → estrone-2,3-quinone [peroxisome] + GSH [peroxisome] | several | - | - | -
(No13) | 2.89352e-08 prot_P08263 [extracellular] + pmet_HMR_2075 [peroxisome] → estrone-2,3-quinone [peroxisome] + GSH [peroxisome] | several | - | - | -
(No1) | 2.89352e-08 prot_P10620 [extracellular] + pmet_HMR_2083 [cytosol] → estrone-3,4-quinone [cytosol] + GSH [cytosol] | several | - | - | -
(No3) | 2.89352e-08 prot_Q99735 [extracellular] + pmet_HMR_2083 [cytosol] → estrone-3,4-quinone [cytosol] + GSH [cytosol] | several | - | - | -
(No4) | 2.89352e-08 prot_O43708 [extracellular] + pmet_HMR_2083 [cytosol] → estrone-3,4-quinone [cytosol] + GSH [cytosol] | several | - | - | -
(No5) | 2.89352e-08 prot_P09488 [extracellular] + pmet_HMR_2083 [cytosol] → estrone-3,4-quinone [cytosol] + GSH [cytosol] | several | - | - | -
(No6) | 2.89352e-08 prot_P21266 [extracellular] + pmet_HMR_2083 [cytosol] → estrone-3,4-quinone [cytosol] + GSH [cytosol] | several | - | - | -
(No8) | 2.89352e-08 prot_P78417 [extracellular] + pmet_HMR_2083 [cytosol] → estrone-3,4-quinone [cytosol] + GSH [cytosol] | several | - | - | -
(No9) | 2.89352e-08 prot_Q03013 [extracellular] + pmet_HMR_2083 [cytosol] → estrone-3,4-quinone [cytosol] + GSH [cytosol] | several | - | - | -
(No10) | 2.89352e-08 prot_O15217 [extracellular] + pmet_HMR_2083 [cytosol] → estrone-3,4-quinone [cytosol] + GSH [cytosol] | several | - | - | -
(No11) | 2.89352e-08 prot_Q9Y2Q3 [extracellular] + pmet_HMR_2083 [cytosol] → estrone-3,4-quinone [cytosol] + GSH [cytosol] | several | - | - | -
(No12) | 2.89352e-08 prot_P28161 [extracellular] + pmet_HMR_2083 [cytosol] → estrone-3,4-quinone [cytosol] + GSH [cytosol] | several | - | - | -
(No13) | 2.89352e-08 prot_P08263 [extracellular] + pmet_HMR_2083 [cytosol] → estrone-3,4-quinone [cytosol] + GSH [cytosol] | several | - | - | -
(No1) | 2.89352e-08 prot_P10620 [extracellular] + pmet_HMR_2084 [mitochondria] → estrone-3,4-quinone [mitochondria] + GSH [mitochondria] | several | - | - | -
(No3) | 2.89352e-08 prot_Q99735 [extracellular] + pmet_HMR_2084 [mitochondria] → estrone-3,4-quinone [mitochondria] + GSH [mitochondria] | several | - | - | -
(No4) | 2.89352e-08 prot_O43708 [extracellular] + pmet_HMR_2084 [mitochondria] → estrone-3,4-quinone [mitochondria] + GSH [mitochondria] | several | - | - | -
(No5) | 2.89352e-08 prot_P09488 [extracellular] + pmet_HMR_2084 [mitochondria] → estrone-3,4-quinone [mitochondria] + GSH [mitochondria] | several | - | - | -
(No6) | 2.89352e-08 prot_P21266 [extracellular] + pmet_HMR_2084 [mitochondria] → estrone-3,4-quinone [mitochondria] + GSH [mitochondria] | several | - | - | -
(No8) | 2.89352e-08 prot_P78417 [extracellular] + pmet_HMR_2084 [mitochondria] → estrone-3,4-quinone [mitochondria] + GSH [mitochondria] | several | - | - | -
(No9) | 2.89352e-08 prot_Q03013 [extracellular] + pmet_HMR_2084 [mitochondria] → estrone-3,4-quinone [mitochondria] + GSH [mitochondria] | several | - | - | -
(No10) | 2.89352e-08 prot_O15217 [extracellular] + pmet_HMR_2084 [mitochondria] → estrone-3,4-quinone [mitochondria] + GSH [mitochondria] | several | - | - | -
(No11) | 2.89352e-08 prot_Q9Y2Q3 [extracellular] + pmet_HMR_2084 [mitochondria] → estrone-3,4-quinone [mitochondria] + GSH [mitochondria] | several | - | - | -
(No12) | 2.89352e-08 prot_P28161 [extracellular] + pmet_HMR_2084 [mitochondria] → estrone-3,4-quinone [mitochondria] + GSH [mitochondria] | several | - | - | -
(No13) | 2.89352e-08 prot_P08263 [extracellular] + pmet_HMR_2084 [mitochondria] → estrone-3,4-quinone [mitochondria] + GSH [mitochondria] | several | - | - | -
(No1) | 2.89352e-08 prot_P10620 [extracellular] + pmet_HMR_2085 [endoplasmic reticulum] → estrone-3,4-quinone [endoplasmic reticulum] + GSH [endoplasmic reticulum] | several | - | - | -
(No3) | 2.89352e-08 prot_Q99735 [extracellular] + pmet_HMR_2085 [endoplasmic reticulum] → estrone-3,4-quinone [endoplasmic reticulum] + GSH [endoplasmic reticulum] | several | - | - | -
(No4) | 2.89352e-08 prot_O43708 [extracellular] + pmet_HMR_2085 [endoplasmic reticulum] → estrone-3,4-quinone [endoplasmic reticulum] + GSH [endoplasmic reticulum] | several | - | - | -
(No5) | 2.89352e-08 prot_P09488 [extracellular] + pmet_HMR_2085 [endoplasmic reticulum] → estrone-3,4-quinone [endoplasmic reticulum] + GSH [endoplasmic reticulum] | several | - | - | -
(No6) | 2.89352e-08 prot_P21266 [extracellular] + pmet_HMR_2085 [endoplasmic reticulum] → estrone-3,4-quinone [endoplasmic reticulum] + GSH [endoplasmic reticulum] | several | - | - | -
(No8) | 2.89352e-08 prot_P78417 [extracellular] + pmet_HMR_2085 [endoplasmic reticulum] → estrone-3,4-quinone [endoplasmic reticulum] + GSH [endoplasmic reticulum] | several | - | - | -
(No9) | 2.89352e-08 prot_Q03013 [extracellular] + pmet_HMR_2085 [endoplasmic reticulum] → estrone-3,4-quinone [endoplasmic reticulum] + GSH [endoplasmic reticulum] | several | - | - | -
(No10) | 2.89352e-08 prot_O15217 [extracellular] + pmet_HMR_2085 [endoplasmic reticulum] → estrone-3,4-quinone [endoplasmic reticulum] + GSH [endoplasmic reticulum] | several | - | - | -
(No11) | 2.89352e-08 prot_Q9Y2Q3 [extracellular] + pmet_HMR_2085 [endoplasmic reticulum] → estrone-3,4-quinone [endoplasmic reticulum] + GSH [endoplasmic reticulum] | several | - | - | -
(No12) | 2.89352e-08 prot_P28161 [extracellular] + pmet_HMR_2085 [endoplasmic reticulum] → estrone-3,4-quinone [endoplasmic reticulum] + GSH [endoplasmic reticulum] | several | - | - | -
(No13) | 2.89352e-08 prot_P08263 [extracellular] + pmet_HMR_2085 [endoplasmic reticulum] → estrone-3,4-quinone [endoplasmic reticulum] + GSH [endoplasmic reticulum] | several | - | - | -
(No1) | 2.89352e-08 prot_P10620 [extracellular] + pmet_HMR_2086 [peroxisome] → estrone-3,4-quinone [peroxisome] + GSH [peroxisome] | several | - | - | -
(No3) | 2.89352e-08 prot_Q99735 [extracellular] + pmet_HMR_2086 [peroxisome] → estrone-3,4-quinone [peroxisome] + GSH [peroxisome] | several | - | - | -
(No4) | 2.89352e-08 prot_O43708 [extracellular] + pmet_HMR_2086 [peroxisome] → estrone-3,4-quinone [peroxisome] + GSH [peroxisome] | several | - | - | -
(No5) | 2.89352e-08 prot_P09488 [extracellular] + pmet_HMR_2086 [peroxisome] → estrone-3,4-quinone [peroxisome] + GSH [peroxisome] | several | - | - | -
(No6) | 2.89352e-08 prot_P21266 [extracellular] + pmet_HMR_2086 [peroxisome] → estrone-3,4-quinone [peroxisome] + GSH [peroxisome] | several | - | - | -
(No8) | 2.89352e-08 prot_P78417 [extracellular] + pmet_HMR_2086 [peroxisome] → estrone-3,4-quinone [peroxisome] + GSH [peroxisome] | several | - | - | -
(No9) | 2.89352e-08 prot_Q03013 [extracellular] + pmet_HMR_2086 [peroxisome] → estrone-3,4-quinone [peroxisome] + GSH [peroxisome] | several | - | - | -
(No10) | 2.89352e-08 prot_O15217 [extracellular] + pmet_HMR_2086 [peroxisome] → estrone-3,4-quinone [peroxisome] + GSH [peroxisome] | several | - | - | -
(No11) | 2.89352e-08 prot_Q9Y2Q3 [extracellular] + pmet_HMR_2086 [peroxisome] → estrone-3,4-quinone [peroxisome] + GSH [peroxisome] | several | - | - | -
(No12) | 2.89352e-08 prot_P28161 [extracellular] + pmet_HMR_2086 [peroxisome] → estrone-3,4-quinone [peroxisome] + GSH [peroxisome] | several | - | - | -
(No13) | 2.89352e-08 prot_P08263 [extracellular] + pmet_HMR_2086 [peroxisome] → estrone-3,4-quinone [peroxisome] + GSH [peroxisome] | several | - | - | -
(No1) | 2.02758e-07 prot_P10620 [extracellular] + pmet_HMR_2095 [cytosol] → 4-hydroxy-17beta-estradiol-2-S-glutathione [cytosol] | several | - | - | -
(No3) | 2.02758e-07 prot_Q99735 [extracellular] + pmet_HMR_2095 [cytosol] → 4-hydroxy-17beta-estradiol-2-S-glutathione [cytosol] | several | - | - | -
(No4) | 2.02758e-07 prot_O43708 [extracellular] + pmet_HMR_2095 [cytosol] → 4-hydroxy-17beta-estradiol-2-S-glutathione [cytosol] | several | - | - | -
(No5) | 2.02758e-07 prot_P09488 [extracellular] + pmet_HMR_2095 [cytosol] → 4-hydroxy-17beta-estradiol-2-S-glutathione [cytosol] | several | - | - | -
(No6) | 2.02758e-07 prot_P21266 [extracellular] + pmet_HMR_2095 [cytosol] → 4-hydroxy-17beta-estradiol-2-S-glutathione [cytosol] | several | - | - | -
(No8) | 2.02758e-07 prot_P78417 [extracellular] + pmet_HMR_2095 [cytosol] → 4-hydroxy-17beta-estradiol-2-S-glutathione [cytosol] | several | - | - | -
(No9) | 2.02758e-07 prot_Q03013 [extracellular] + pmet_HMR_2095 [cytosol] → 4-hydroxy-17beta-estradiol-2-S-glutathione [cytosol] | several | - | - | -
(No10) | 2.02758e-07 prot_O15217 [extracellular] + pmet_HMR_2095 [cytosol] → 4-hydroxy-17beta-estradiol-2-S-glutathione [cytosol] | several | - | - | -
(No11) | 2.02758e-07 prot_Q9Y2Q3 [extracellular] + pmet_HMR_2095 [cytosol] → 4-hydroxy-17beta-estradiol-2-S-glutathione [cytosol] | several | - | - | -
(No12) | 2.02758e-07 prot_P28161 [extracellular] + pmet_HMR_2095 [cytosol] → 4-hydroxy-17beta-estradiol-2-S-glutathione [cytosol] | several | - | - | -
(No13) | 2.02758e-07 prot_P08263 [extracellular] + pmet_HMR_2095 [cytosol] → 4-hydroxy-17beta-estradiol-2-S-glutathione [cytosol] | several | - | - | -
(No1) | 2.02758e-07 prot_P10620 [extracellular] + pmet_HMR_2096 [mitochondria] → 4-hydroxy-17beta-estradiol-2-S-glutathione [mitochondria] | several | - | - | -
(No3) | 2.02758e-07 prot_Q99735 [extracellular] + pmet_HMR_2096 [mitochondria] → 4-hydroxy-17beta-estradiol-2-S-glutathione [mitochondria] | several | - | - | -
(No4) | 2.02758e-07 prot_O43708 [extracellular] + pmet_HMR_2096 [mitochondria] → 4-hydroxy-17beta-estradiol-2-S-glutathione [mitochondria] | several | - | - | -
(No5) | 2.02758e-07 prot_P09488 [extracellular] + pmet_HMR_2096 [mitochondria] → 4-hydroxy-17beta-estradiol-2-S-glutathione [mitochondria] | several | - | - | -
(No6) | 2.02758e-07 prot_P21266 [extracellular] + pmet_HMR_2096 [mitochondria] → 4-hydroxy-17beta-estradiol-2-S-glutathione [mitochondria] | several | - | - | -
(No8) | 2.02758e-07 prot_P78417 [extracellular] + pmet_HMR_2096 [mitochondria] → 4-hydroxy-17beta-estradiol-2-S-glutathione [mitochondria] | several | - | - | -
(No9) | 2.02758e-07 prot_Q03013 [extracellular] + pmet_HMR_2096 [mitochondria] → 4-hydroxy-17beta-estradiol-2-S-glutathione [mitochondria] | several | - | - | -
(No10) | 2.02758e-07 prot_O15217 [extracellular] + pmet_HMR_2096 [mitochondria] → 4-hydroxy-17beta-estradiol-2-S-glutathione [mitochondria] | several | - | - | -
(No11) | 2.02758e-07 prot_Q9Y2Q3 [extracellular] + pmet_HMR_2096 [mitochondria] → 4-hydroxy-17beta-estradiol-2-S-glutathione [mitochondria] | several | - | - | -
(No12) | 2.02758e-07 prot_P28161 [extracellular] + pmet_HMR_2096 [mitochondria] → 4-hydroxy-17beta-estradiol-2-S-glutathione [mitochondria] | several | - | - | -
(No13) | 2.02758e-07 prot_P08263 [extracellular] + pmet_HMR_2096 [mitochondria] → 4-hydroxy-17beta-estradiol-2-S-glutathione [mitochondria] | several | - | - | -
(No1) | 2.02758e-07 prot_P10620 [extracellular] + pmet_HMR_2097 [endoplasmic reticulum] → 4-hydroxy-17beta-estradiol-2-S-glutathione [endoplasmic reticulum] | several | - | - | -
(No3) | 2.02758e-07 prot_Q99735 [extracellular] + pmet_HMR_2097 [endoplasmic reticulum] → 4-hydroxy-17beta-estradiol-2-S-glutathione [endoplasmic reticulum] | several | - | - | -
(No4) | 2.02758e-07 prot_O43708 [extracellular] + pmet_HMR_2097 [endoplasmic reticulum] → 4-hydroxy-17beta-estradiol-2-S-glutathione [endoplasmic reticulum] | several | - | - | -
(No5) | 2.02758e-07 prot_P09488 [extracellular] + pmet_HMR_2097 [endoplasmic reticulum] → 4-hydroxy-17beta-estradiol-2-S-glutathione [endoplasmic reticulum] | several | - | - | -
(No6) | 2.02758e-07 prot_P21266 [extracellular] + pmet_HMR_2097 [endoplasmic reticulum] → 4-hydroxy-17beta-estradiol-2-S-glutathione [endoplasmic reticulum] | several | - | - | -
(No8) | 2.02758e-07 prot_P78417 [extracellular] + pmet_HMR_2097 [endoplasmic reticulum] → 4-hydroxy-17beta-estradiol-2-S-glutathione [endoplasmic reticulum] | several | - | - | -
(No9) | 2.02758e-07 prot_Q03013 [extracellular] + pmet_HMR_2097 [endoplasmic reticulum] → 4-hydroxy-17beta-estradiol-2-S-glutathione [endoplasmic reticulum] | several | - | - | -
(No10) | 2.02758e-07 prot_O15217 [extracellular] + pmet_HMR_2097 [endoplasmic reticulum] → 4-hydroxy-17beta-estradiol-2-S-glutathione [endoplasmic reticulum] | several | - | - | -
(No11) | 2.02758e-07 prot_Q9Y2Q3 [extracellular] + pmet_HMR_2097 [endoplasmic reticulum] → 4-hydroxy-17beta-estradiol-2-S-glutathione [endoplasmic reticulum] | several | - | - | -
(No12) | 2.02758e-07 prot_P28161 [extracellular] + pmet_HMR_2097 [endoplasmic reticulum] → 4-hydroxy-17beta-estradiol-2-S-glutathione [endoplasmic reticulum] | several | - | - | -
(No13) | 2.02758e-07 prot_P08263 [extracellular] + pmet_HMR_2097 [endoplasmic reticulum] → 4-hydroxy-17beta-estradiol-2-S-glutathione [endoplasmic reticulum] | several | - | - | -
(No1) | 2.02758e-07 prot_P10620 [extracellular] + pmet_HMR_2098 [peroxisome] → 4-hydroxy-17beta-estradiol-2-S-glutathione [peroxisome] | several | - | - | -
(No3) | 2.02758e-07 prot_Q99735 [extracellular] + pmet_HMR_2098 [peroxisome] → 4-hydroxy-17beta-estradiol-2-S-glutathione [peroxisome] | several | - | - | -
(No4) | 2.02758e-07 prot_O43708 [extracellular] + pmet_HMR_2098 [peroxisome] → 4-hydroxy-17beta-estradiol-2-S-glutathione [peroxisome] | several | - | - | -
(No5) | 2.02758e-07 prot_P09488 [extracellular] + pmet_HMR_2098 [peroxisome] → 4-hydroxy-17beta-estradiol-2-S-glutathione [peroxisome] | several | - | - | -
(No6) | 2.02758e-07 prot_P21266 [extracellular] + pmet_HMR_2098 [peroxisome] → 4-hydroxy-17beta-estradiol-2-S-glutathione [peroxisome] | several | - | - | -
(No8) | 2.02758e-07 prot_P78417 [extracellular] + pmet_HMR_2098 [peroxisome] → 4-hydroxy-17beta-estradiol-2-S-glutathione [peroxisome] | several | - | - | -
(No9) | 2.02758e-07 prot_Q03013 [extracellular] + pmet_HMR_2098 [peroxisome] → 4-hydroxy-17beta-estradiol-2-S-glutathione [peroxisome] | several | - | - | -
(No10) | 2.02758e-07 prot_O15217 [extracellular] + pmet_HMR_2098 [peroxisome] → 4-hydroxy-17beta-estradiol-2-S-glutathione [peroxisome] | several | - | - | -
(No11) | 2.02758e-07 prot_Q9Y2Q3 [extracellular] + pmet_HMR_2098 [peroxisome] → 4-hydroxy-17beta-estradiol-2-S-glutathione [peroxisome] | several | - | - | -
(No12) | 2.02758e-07 prot_P28161 [extracellular] + pmet_HMR_2098 [peroxisome] → 4-hydroxy-17beta-estradiol-2-S-glutathione [peroxisome] | several | - | - | -
(No13) | 2.02758e-07 prot_P08263 [extracellular] + pmet_HMR_2098 [peroxisome] → 4-hydroxy-17beta-estradiol-2-S-glutathione [peroxisome] | several | - | - | -
(No1) | 2.02758e-07 prot_P10620 [extracellular] + pmet_HMR_2106 [cytosol] → 2-hydroxy-17beta-estradiol-4-S-glutathione [cytosol] | several | - | - | -
(No3) | 2.02758e-07 prot_Q99735 [extracellular] + pmet_HMR_2106 [cytosol] → 2-hydroxy-17beta-estradiol-4-S-glutathione [cytosol] | several | - | - | -
(No4) | 2.02758e-07 prot_O43708 [extracellular] + pmet_HMR_2106 [cytosol] → 2-hydroxy-17beta-estradiol-4-S-glutathione [cytosol] | several | - | - | -
(No5) | 2.02758e-07 prot_P09488 [extracellular] + pmet_HMR_2106 [cytosol] → 2-hydroxy-17beta-estradiol-4-S-glutathione [cytosol] | several | - | - | -
(No6) | 2.02758e-07 prot_P21266 [extracellular] + pmet_HMR_2106 [cytosol] → 2-hydroxy-17beta-estradiol-4-S-glutathione [cytosol] | several | - | - | -
(No8) | 2.02758e-07 prot_P78417 [extracellular] + pmet_HMR_2106 [cytosol] → 2-hydroxy-17beta-estradiol-4-S-glutathione [cytosol] | several | - | - | -
(No9) | 2.02758e-07 prot_Q03013 [extracellular] + pmet_HMR_2106 [cytosol] → 2-hydroxy-17beta-estradiol-4-S-glutathione [cytosol] | several | - | - | -
(No10) | 2.02758e-07 prot_O15217 [extracellular] + pmet_HMR_2106 [cytosol] → 2-hydroxy-17beta-estradiol-4-S-glutathione [cytosol] | several | - | - | -
(No11) | 2.02758e-07 prot_Q9Y2Q3 [extracellular] + pmet_HMR_2106 [cytosol] → 2-hydroxy-17beta-estradiol-4-S-glutathione [cytosol] | several | - | - | -
(No12) | 2.02758e-07 prot_P28161 [extracellular] + pmet_HMR_2106 [cytosol] → 2-hydroxy-17beta-estradiol-4-S-glutathione [cytosol] | several | - | - | -
(No13) | 2.02758e-07 prot_P08263 [extracellular] + pmet_HMR_2106 [cytosol] → 2-hydroxy-17beta-estradiol-4-S-glutathione [cytosol] | several | - | - | -
(No1) | 2.02758e-07 prot_P10620 [extracellular] + pmet_HMR_2107 [mitochondria] → 2-hydroxy-17beta-estradiol-4-S-glutathione [mitochondria] | several | - | - | -
(No3) | 2.02758e-07 prot_Q99735 [extracellular] + pmet_HMR_2107 [mitochondria] → 2-hydroxy-17beta-estradiol-4-S-glutathione [mitochondria] | several | - | - | -
(No4) | 2.02758e-07 prot_O43708 [extracellular] + pmet_HMR_2107 [mitochondria] → 2-hydroxy-17beta-estradiol-4-S-glutathione [mitochondria] | several | - | - | -
(No5) | 2.02758e-07 prot_P09488 [extracellular] + pmet_HMR_2107 [mitochondria] → 2-hydroxy-17beta-estradiol-4-S-glutathione [mitochondria] | several | - | - | -
(No6) | 2.02758e-07 prot_P21266 [extracellular] + pmet_HMR_2107 [mitochondria] → 2-hydroxy-17beta-estradiol-4-S-glutathione [mitochondria] | several | - | - | -
(No8) | 2.02758e-07 prot_P78417 [extracellular] + pmet_HMR_2107 [mitochondria] → 2-hydroxy-17beta-estradiol-4-S-glutathione [mitochondria] | several | - | - | -
(No9) | 2.02758e-07 prot_Q03013 [extracellular] + pmet_HMR_2107 [mitochondria] → 2-hydroxy-17beta-estradiol-4-S-glutathione [mitochondria] | several | - | - | -
(No10) | 2.02758e-07 prot_O15217 [extracellular] + pmet_HMR_2107 [mitochondria] → 2-hydroxy-17beta-estradiol-4-S-glutathione [mitochondria] | several | - | - | -
(No11) | 2.02758e-07 prot_Q9Y2Q3 [extracellular] + pmet_HMR_2107 [mitochondria] → 2-hydroxy-17beta-estradiol-4-S-glutathione [mitochondria] | several | - | - | -
(No12) | 2.02758e-07 prot_P28161 [extracellular] + pmet_HMR_2107 [mitochondria] → 2-hydroxy-17beta-estradiol-4-S-glutathione [mitochondria] | several | - | - | -
(No13) | 2.02758e-07 prot_P08263 [extracellular] + pmet_HMR_2107 [mitochondria] → 2-hydroxy-17beta-estradiol-4-S-glutathione [mitochondria] | several | - | - | -
(No1) | 2.02758e-07 prot_P10620 [extracellular] + pmet_HMR_2108 [endoplasmic reticulum] → 2-hydroxy-17beta-estradiol-4-S-glutathione [endoplasmic reticulum] | several | - | - | -
(No3) | 2.02758e-07 prot_Q99735 [extracellular] + pmet_HMR_2108 [endoplasmic reticulum] → 2-hydroxy-17beta-estradiol-4-S-glutathione [endoplasmic reticulum] | several | - | - | -
(No4) | 2.02758e-07 prot_O43708 [extracellular] + pmet_HMR_2108 [endoplasmic reticulum] → 2-hydroxy-17beta-estradiol-4-S-glutathione [endoplasmic reticulum] | several | - | - | -
(No5) | 2.02758e-07 prot_P09488 [extracellular] + pmet_HMR_2108 [endoplasmic reticulum] → 2-hydroxy-17beta-estradiol-4-S-glutathione [endoplasmic reticulum] | several | - | - | -
(No6) | 2.02758e-07 prot_P21266 [extracellular] + pmet_HMR_2108 [endoplasmic reticulum] → 2-hydroxy-17beta-estradiol-4-S-glutathione [endoplasmic reticulum] | several | - | - | -
(No8) | 2.02758e-07 prot_P78417 [extracellular] + pmet_HMR_2108 [endoplasmic reticulum] → 2-hydroxy-17beta-estradiol-4-S-glutathione [endoplasmic reticulum] | several | - | - | -
(No9) | 2.02758e-07 prot_Q03013 [extracellular] + pmet_HMR_2108 [endoplasmic reticulum] → 2-hydroxy-17beta-estradiol-4-S-glutathione [endoplasmic reticulum] | several | - | - | -
(No10) | 2.02758e-07 prot_O15217 [extracellular] + pmet_HMR_2108 [endoplasmic reticulum] → 2-hydroxy-17beta-estradiol-4-S-glutathione [endoplasmic reticulum] | several | - | - | -
(No11) | 2.02758e-07 prot_Q9Y2Q3 [extracellular] + pmet_HMR_2108 [endoplasmic reticulum] → 2-hydroxy-17beta-estradiol-4-S-glutathione [endoplasmic reticulum] | several | - | - | -
(No12) | 2.02758e-07 prot_P28161 [extracellular] + pmet_HMR_2108 [endoplasmic reticulum] → 2-hydroxy-17beta-estradiol-4-S-glutathione [endoplasmic reticulum] | several | - | - | -
(No13) | 2.02758e-07 prot_P08263 [extracellular] + pmet_HMR_2108 [endoplasmic reticulum] → 2-hydroxy-17beta-estradiol-4-S-glutathione [endoplasmic reticulum] | several | - | - | -
(No1) | 2.02758e-07 prot_P10620 [extracellular] + pmet_HMR_2109 [peroxisome] → 2-hydroxy-17beta-estradiol-4-S-glutathione [peroxisome] | several | - | - | -
(No3) | 2.02758e-07 prot_Q99735 [extracellular] + pmet_HMR_2109 [peroxisome] → 2-hydroxy-17beta-estradiol-4-S-glutathione [peroxisome] | several | - | - | -
(No4) | 2.02758e-07 prot_O43708 [extracellular] + pmet_HMR_2109 [peroxisome] → 2-hydroxy-17beta-estradiol-4-S-glutathione [peroxisome] | several | - | - | -
(No5) | 2.02758e-07 prot_P09488 [extracellular] + pmet_HMR_2109 [peroxisome] → 2-hydroxy-17beta-estradiol-4-S-glutathione [peroxisome] | several | - | - | -
(No6) | 2.02758e-07 prot_P21266 [extracellular] + pmet_HMR_2109 [peroxisome] → 2-hydroxy-17beta-estradiol-4-S-glutathione [peroxisome] | several | - | - | -
(No8) | 2.02758e-07 prot_P78417 [extracellular] + pmet_HMR_2109 [peroxisome] → 2-hydroxy-17beta-estradiol-4-S-glutathione [peroxisome] | several | - | - | -
(No9) | 2.02758e-07 prot_Q03013 [extracellular] + pmet_HMR_2109 [peroxisome] → 2-hydroxy-17beta-estradiol-4-S-glutathione [peroxisome] | several | - | - | -
(No10) | 2.02758e-07 prot_O15217 [extracellular] + pmet_HMR_2109 [peroxisome] → 2-hydroxy-17beta-estradiol-4-S-glutathione [peroxisome] | several | - | - | -
(No11) | 2.02758e-07 prot_Q9Y2Q3 [extracellular] + pmet_HMR_2109 [peroxisome] → 2-hydroxy-17beta-estradiol-4-S-glutathione [peroxisome] | several | - | - | -
(No12) | 2.02758e-07 prot_P28161 [extracellular] + pmet_HMR_2109 [peroxisome] → 2-hydroxy-17beta-estradiol-4-S-glutathione [peroxisome] | several | - | - | -
(No13) | 2.02758e-07 prot_P08263 [extracellular] + pmet_HMR_2109 [peroxisome] → 2-hydroxy-17beta-estradiol-4-S-glutathione [peroxisome] | several | - | - | -
(No1) | 2.02758e-07 prot_P10620 [extracellular] + pmet_HMR_2110 [cytosol] → 2-hydroxy-17beta-estradiol-1-S-glutathione [cytosol] | several | - | - | -
(No3) | 2.02758e-07 prot_Q99735 [extracellular] + pmet_HMR_2110 [cytosol] → 2-hydroxy-17beta-estradiol-1-S-glutathione [cytosol] | several | - | - | -
(No4) | 2.02758e-07 prot_O43708 [extracellular] + pmet_HMR_2110 [cytosol] → 2-hydroxy-17beta-estradiol-1-S-glutathione [cytosol] | several | - | - | -
(No5) | 2.02758e-07 prot_P09488 [extracellular] + pmet_HMR_2110 [cytosol] → 2-hydroxy-17beta-estradiol-1-S-glutathione [cytosol] | several | - | - | -
(No6) | 2.02758e-07 prot_P21266 [extracellular] + pmet_HMR_2110 [cytosol] → 2-hydroxy-17beta-estradiol-1-S-glutathione [cytosol] | several | - | - | -
(No8) | 2.02758e-07 prot_P78417 [extracellular] + pmet_HMR_2110 [cytosol] → 2-hydroxy-17beta-estradiol-1-S-glutathione [cytosol] | several | - | - | -
(No9) | 2.02758e-07 prot_Q03013 [extracellular] + pmet_HMR_2110 [cytosol] → 2-hydroxy-17beta-estradiol-1-S-glutathione [cytosol] | several | - | - | -
(No10) | 2.02758e-07 prot_O15217 [extracellular] + pmet_HMR_2110 [cytosol] → 2-hydroxy-17beta-estradiol-1-S-glutathione [cytosol] | several | - | - | -
(No11) | 2.02758e-07 prot_Q9Y2Q3 [extracellular] + pmet_HMR_2110 [cytosol] → 2-hydroxy-17beta-estradiol-1-S-glutathione [cytosol] | several | - | - | -
(No12) | 2.02758e-07 prot_P28161 [extracellular] + pmet_HMR_2110 [cytosol] → 2-hydroxy-17beta-estradiol-1-S-glutathione [cytosol] | several | - | - | -
(No13) | 2.02758e-07 prot_P08263 [extracellular] + pmet_HMR_2110 [cytosol] → 2-hydroxy-17beta-estradiol-1-S-glutathione [cytosol] | several | - | - | -
(No1) | 2.02758e-07 prot_P10620 [extracellular] + pmet_HMR_2111 [mitochondria] → 2-hydroxy-17beta-estradiol-1-S-glutathione [mitochondria] | several | - | - | -
(No3) | 2.02758e-07 prot_Q99735 [extracellular] + pmet_HMR_2111 [mitochondria] → 2-hydroxy-17beta-estradiol-1-S-glutathione [mitochondria] | several | - | - | -
(No4) | 2.02758e-07 prot_O43708 [extracellular] + pmet_HMR_2111 [mitochondria] → 2-hydroxy-17beta-estradiol-1-S-glutathione [mitochondria] | several | - | - | -
(No5) | 2.02758e-07 prot_P09488 [extracellular] + pmet_HMR_2111 [mitochondria] → 2-hydroxy-17beta-estradiol-1-S-glutathione [mitochondria] | several | - | - | -
(No6) | 2.02758e-07 prot_P21266 [extracellular] + pmet_HMR_2111 [mitochondria] → 2-hydroxy-17beta-estradiol-1-S-glutathione [mitochondria] | several | - | - | -
(No8) | 2.02758e-07 prot_P78417 [extracellular] + pmet_HMR_2111 [mitochondria] → 2-hydroxy-17beta-estradiol-1-S-glutathione [mitochondria] | several | - | - | -
(No9) | 2.02758e-07 prot_Q03013 [extracellular] + pmet_HMR_2111 [mitochondria] → 2-hydroxy-17beta-estradiol-1-S-glutathione [mitochondria] | several | - | - | -
(No10) | 2.02758e-07 prot_O15217 [extracellular] + pmet_HMR_2111 [mitochondria] → 2-hydroxy-17beta-estradiol-1-S-glutathione [mitochondria] | several | - | - | -
(No11) | 2.02758e-07 prot_Q9Y2Q3 [extracellular] + pmet_HMR_2111 [mitochondria] → 2-hydroxy-17beta-estradiol-1-S-glutathione [mitochondria] | several | - | - | -
(No12) | 2.02758e-07 prot_P28161 [extracellular] + pmet_HMR_2111 [mitochondria] → 2-hydroxy-17beta-estradiol-1-S-glutathione [mitochondria] | several | - | - | -
(No13) | 2.02758e-07 prot_P08263 [extracellular] + pmet_HMR_2111 [mitochondria] → 2-hydroxy-17beta-estradiol-1-S-glutathione [mitochondria] | several | - | - | -
(No1) | 2.02758e-07 prot_P10620 [extracellular] + pmet_HMR_2112 [endoplasmic reticulum] → 2-hydroxy-17beta-estradiol-1-S-glutathione [endoplasmic reticulum] | several | - | - | -
(No3) | 2.02758e-07 prot_Q99735 [extracellular] + pmet_HMR_2112 [endoplasmic reticulum] → 2-hydroxy-17beta-estradiol-1-S-glutathione [endoplasmic reticulum] | several | - | - | -
(No4) | 2.02758e-07 prot_O43708 [extracellular] + pmet_HMR_2112 [endoplasmic reticulum] → 2-hydroxy-17beta-estradiol-1-S-glutathione [endoplasmic reticulum] | several | - | - | -
(No5) | 2.02758e-07 prot_P09488 [extracellular] + pmet_HMR_2112 [endoplasmic reticulum] → 2-hydroxy-17beta-estradiol-1-S-glutathione [endoplasmic reticulum] | several | - | - | -
(No6) | 2.02758e-07 prot_P21266 [extracellular] + pmet_HMR_2112 [endoplasmic reticulum] → 2-hydroxy-17beta-estradiol-1-S-glutathione [endoplasmic reticulum] | several | - | - | -
(No8) | 2.02758e-07 prot_P78417 [extracellular] + pmet_HMR_2112 [endoplasmic reticulum] → 2-hydroxy-17beta-estradiol-1-S-glutathione [endoplasmic reticulum] | several | - | - | -
(No9) | 2.02758e-07 prot_Q03013 [extracellular] + pmet_HMR_2112 [endoplasmic reticulum] → 2-hydroxy-17beta-estradiol-1-S-glutathione [endoplasmic reticulum] | several | - | - | -
(No10) | 2.02758e-07 prot_O15217 [extracellular] + pmet_HMR_2112 [endoplasmic reticulum] → 2-hydroxy-17beta-estradiol-1-S-glutathione [endoplasmic reticulum] | several | - | - | -
(No11) | 2.02758e-07 prot_Q9Y2Q3 [extracellular] + pmet_HMR_2112 [endoplasmic reticulum] → 2-hydroxy-17beta-estradiol-1-S-glutathione [endoplasmic reticulum] | several | - | - | -
(No12) | 2.02758e-07 prot_P28161 [extracellular] + pmet_HMR_2112 [endoplasmic reticulum] → 2-hydroxy-17beta-estradiol-1-S-glutathione [endoplasmic reticulum] | several | - | - | -
(No13) | 2.02758e-07 prot_P08263 [extracellular] + pmet_HMR_2112 [endoplasmic reticulum] → 2-hydroxy-17beta-estradiol-1-S-glutathione [endoplasmic reticulum] | several | - | - | -
(No1) | 2.02758e-07 prot_P10620 [extracellular] + pmet_HMR_2113 [peroxisome] → 2-hydroxy-17beta-estradiol-1-S-glutathione [peroxisome] | several | - | - | -
(No3) | 2.02758e-07 prot_Q99735 [extracellular] + pmet_HMR_2113 [peroxisome] → 2-hydroxy-17beta-estradiol-1-S-glutathione [peroxisome] | several | - | - | -
(No4) | 2.02758e-07 prot_O43708 [extracellular] + pmet_HMR_2113 [peroxisome] → 2-hydroxy-17beta-estradiol-1-S-glutathione [peroxisome] | several | - | - | -
(No5) | 2.02758e-07 prot_P09488 [extracellular] + pmet_HMR_2113 [peroxisome] → 2-hydroxy-17beta-estradiol-1-S-glutathione [peroxisome] | several | - | - | -
(No6) | 2.02758e-07 prot_P21266 [extracellular] + pmet_HMR_2113 [peroxisome] → 2-hydroxy-17beta-estradiol-1-S-glutathione [peroxisome] | several | - | - | -
(No8) | 2.02758e-07 prot_P78417 [extracellular] + pmet_HMR_2113 [peroxisome] → 2-hydroxy-17beta-estradiol-1-S-glutathione [peroxisome] | several | - | - | -
(No9) | 2.02758e-07 prot_Q03013 [extracellular] + pmet_HMR_2113 [peroxisome] → 2-hydroxy-17beta-estradiol-1-S-glutathione [peroxisome] | several | - | - | -
(No10) | 2.02758e-07 prot_O15217 [extracellular] + pmet_HMR_2113 [peroxisome] → 2-hydroxy-17beta-estradiol-1-S-glutathione [peroxisome] | several | - | - | -
(No11) | 2.02758e-07 prot_Q9Y2Q3 [extracellular] + pmet_HMR_2113 [peroxisome] → 2-hydroxy-17beta-estradiol-1-S-glutathione [peroxisome] | several | - | - | -
(No12) | 2.02758e-07 prot_P28161 [extracellular] + pmet_HMR_2113 [peroxisome] → 2-hydroxy-17beta-estradiol-1-S-glutathione [peroxisome] | several | - | - | -
(No13) | 2.02758e-07 prot_P08263 [extracellular] + pmet_HMR_2113 [peroxisome] → 2-hydroxy-17beta-estradiol-1-S-glutathione [peroxisome] | several | - | - | -
(No1) | pmet_HMR_3540 [lysosome] + 6.70216e-07 prot_P38571 [extracellular] → cholesterol [lysosome] + myristic acid [lysosome] | several | - | - | -
(No1) | 6.70216e-07 prot_P38571 [extracellular] + pmet_HMR_3545 [lysosome] → cholesterol [lysosome] + palmitate [lysosome] | several | - | - | -
(No1) | 6.70216e-07 prot_P38571 [extracellular] + pmet_HMR_3546 [lysosome] → 7-palmitoleic acid [lysosome] + cholesterol [lysosome] | several | - | - | -
(No1) | 6.70216e-07 prot_P38571 [extracellular] + pmet_HMR_3551 [lysosome] → cholesterol [lysosome] + stearate [lysosome] | several | - | - | -
(No1) | 6.70216e-07 prot_P38571 [extracellular] + pmet_HMR_3552 [lysosome] → cholesterol [lysosome] + oleate [lysosome] | several | - | - | -
(No1) | 6.70216e-07 prot_P38571 [extracellular] + pmet_HMR_3574 [lysosome] → cholesterol [lysosome] + linolenate [lysosome] | several | - | - | -
(No1) | 6.70216e-07 prot_P38571 [extracellular] + pmet_HMR_3577 [lysosome] → cholesterol [lysosome] + EPA [lysosome] | several | - | - | -
(No1) | 6.70216e-07 prot_P38571 [extracellular] + pmet_HMR_3581 [lysosome] → cholesterol [lysosome] + DHA [lysosome] | several | - | - | -
(No1) | 6.70216e-07 prot_P38571 [extracellular] + pmet_HMR_3586 [lysosome] → cholesterol [lysosome] + linoleate [lysosome] | several | - | - | -
(No1) | 6.70216e-07 prot_P38571 [extracellular] + pmet_HMR_3588 [lysosome] → cholesterol [lysosome] + dihomo-gamma-linolenate [lysosome] | several | - | - | -
(No1) | 6.70216e-07 prot_P38571 [extracellular] + pmet_HMR_3589 [lysosome] → arachidonate [lysosome] + cholesterol [lysosome] | several | - | - | -
(No1) | pmet_HMR_3625 [endoplasmic reticulum] + 2.68998e-08 prot_P35610 [extracellular] → cholesterol-ester-laur [endoplasmic reticulum] + CoA [endoplasmic reticulum] | several | - | - | -
(No2) | 2.68998e-08 prot_O75908 [extracellular] + pmet_HMR_3625 [endoplasmic reticulum] → cholesterol-ester-laur [endoplasmic reticulum] + CoA [endoplasmic reticulum] | several | - | - | -
(No1) | 2.68998e-08 prot_P35610 [extracellular] + pmet_HMR_3626 [endoplasmic reticulum] → cholesterol-ester-tridec [endoplasmic reticulum] + CoA [endoplasmic reticulum] | several | - | - | -
(No2) | 2.68998e-08 prot_O75908 [extracellular] + pmet_HMR_3626 [endoplasmic reticulum] → cholesterol-ester-tridec [endoplasmic reticulum] + CoA [endoplasmic reticulum] | several | - | - | -
(No1) | 2.68998e-08 prot_P35610 [extracellular] + pmet_HMR_3627 [endoplasmic reticulum] → cholesterol-ester-myrist [endoplasmic reticulum] + CoA [endoplasmic reticulum] | several | - | - | -
(No2) | 2.68998e-08 prot_O75908 [extracellular] + pmet_HMR_3627 [endoplasmic reticulum] → cholesterol-ester-myrist [endoplasmic reticulum] + CoA [endoplasmic reticulum] | several | - | - | -
(No1) | 2.68998e-08 prot_P35610 [extracellular] + pmet_HMR_3628 [endoplasmic reticulum] → cholesterol-ester-9-tetrade [endoplasmic reticulum] + CoA [endoplasmic reticulum] | several | - | - | -
(No2) | 2.68998e-08 prot_O75908 [extracellular] + pmet_HMR_3628 [endoplasmic reticulum] → cholesterol-ester-9-tetrade [endoplasmic reticulum] + CoA [endoplasmic reticulum] | several | - | - | -
(No1) | 2.68998e-08 prot_P35610 [extracellular] + pmet_HMR_3629 [endoplasmic reticulum] → cholesterol-ester-7-tetrade [endoplasmic reticulum] + CoA [endoplasmic reticulum] | several | - | - | -
(No2) | 2.68998e-08 prot_O75908 [extracellular] + pmet_HMR_3629 [endoplasmic reticulum] → cholesterol-ester-7-tetrade [endoplasmic reticulum] + CoA [endoplasmic reticulum] | several | - | - | -
(No1) | 2.68998e-08 prot_P35610 [extracellular] + pmet_HMR_3630 [endoplasmic reticulum] → cholesterol-ester-5-tetra [endoplasmic reticulum] + CoA [endoplasmic reticulum] | several | - | - | -
(No2) | 2.68998e-08 prot_O75908 [extracellular] + pmet_HMR_3630 [endoplasmic reticulum] → cholesterol-ester-5-tetra [endoplasmic reticulum] + CoA [endoplasmic reticulum] | several | - | - | -
(No1) | 2.68998e-08 prot_P35610 [extracellular] + pmet_HMR_3631 [endoplasmic reticulum] → cholesterol-ester-penta [endoplasmic reticulum] + CoA [endoplasmic reticulum] | several | - | - | -
(No2) | 2.68998e-08 prot_O75908 [extracellular] + pmet_HMR_3631 [endoplasmic reticulum] → cholesterol-ester-penta [endoplasmic reticulum] + CoA [endoplasmic reticulum] | several | - | - | -
(No1) | 2.68998e-08 prot_P35610 [extracellular] + pmet_HMR_3632 [endoplasmic reticulum] → cholesterol-ester-palm [endoplasmic reticulum] + CoA [endoplasmic reticulum] | several | - | - | -
(No2) | 2.68998e-08 prot_O75908 [extracellular] + pmet_HMR_3632 [endoplasmic reticulum] → cholesterol-ester-palm [endoplasmic reticulum] + CoA [endoplasmic reticulum] | several | - | - | -

Subsystem: Transport